KBase model GCF_001025175.1, a genome-scale metabolic model of Bifidobacterium breve DSM 20213 = JCM 1192: subsystems with one or two reactions
The model file names no subsystems; reactions are grouped by the subsystem or pathway that their identifiers have in BiGG, VMH, KEGG or MetaCyc, so a group may be only a fragment of its pathway.

S-adenosyl-L-methionine cycle I
1. S-ribosylhomocysteine lyase (rxn05958_c0), EC 4.4.1.21
   S-Ribosylhomocysteine → Homocysteine + 4-5-dihydroxy-2-3-pentanedione  (cytosol)
   Genes: BBBR_RS02375

(aminomethyl)phosphonate degradation
1. diphosphate phosphohydrolase (rxn00001_c0), EC 3.6.1.1
   H2O + PPi → 2 Phosphate + H+  (cytosol)
   Genes: BBBR_RS01320

Methionine Metabolism
1. L-Serine hydro-lyase (adding homocysteine) (rxn00953_c0), EC 4.2.1.22
   L-Serine + Homocysteine ⇌ H2O + Cystathionine  (cytosol)
   Genes: BBBR_RS02360

Transport, extracellular
1. Na+/Proline-L symporter (rxn05221_c0)
   L-Proline [extracellular space] + Na+ [extracellular space] ⇌ L-Proline [cytosol] + Na+ [cytosol]
   Genes: BBBR_RS00190
2. calcium transport in/out via proton antiporter (rxn05514_c0), EC 2.A.19.-.-
   Ca2+ [extracellular space] + H+ [cytosol] → Ca2+ [cytosol] + H+ [extracellular space]

Taurine and hypotaurine metabolism
1. ATP:acetate phosphotransferase (rxn00225_c0), EC 2.7.2.1, 2.7.2.15
   ATP + Acetate ⇌ ADP + Acetylphosphate  (cytosol)
   Genes: BBBR_RS03640
2. acetyl-CoA:phosphate acetyltransferase (rxn00173_c0), EC 2.3.1.8
   Phosphate + Acetyl-CoA ⇌ CoA + Acetylphosphate  (cytosol)
   Genes: pta

Transport, Vacuolar
1. H2Ot5 (rxn05319_c0)
   H2O [cytosol] → H2O [extracellular space]

Inositol phosphate metabolism
1. 1D-myo-Inositol 1-phosphate phosphohydrolase (rxn00881_c0), EC 3.1.3.25
   H2O + Inositol 1-phosphate → Phosphate + L-Inositol  (cytosol)
   Genes: BBBR_RS07290
2. 1D-myo-Inositol 4-phosphate phosphohydrolase (rxn00882_c0), EC 3.1.3.25
   H2O + Inositol 4-phosphate → Phosphate + L-Inositol  (cytosol)
   Genes: BBBR_RS07290

Purine and Pyrimidine Biosynthesis
1. dihydroorotic acid (menaquinone-8) (rxn08336_c0), EC 1.3.3.1
   S-Dihydroorotate + Menaquinone 8 → Orotate + Menaquinol 8  (cytosol)
   Genes: (BBBR_RS04665 and BBBR_RS04660) or (BBBR_RS09025 and BBBR_RS02115)

Fatty Acid Degradation
1. (S)-3-Hydroxybutanoyl-CoA:NAD+ oxidoreductase (rxn01451_c0), EC 1.1.1.211, 1.1.1.35
   NAD + (S)-3-Hydroxybutyryl-CoA ⇌ NADH + H+ + Acetoacetyl-CoA  (cytosol)
   Genes: BBBR_RS02860

glycerol degradation I
1. glycerol transport in/out via diffusion reversible (rxn05581_c0)
   Glycerol [cytosol] ⇌ Glycerol [extracellular space]
   Genes: BBBR_RS01160

Peptidoglycan Metabolism
1. Undecaprenyl-diphospho-N-acetylmuramoyl-(N-acetylglucosamine)- (rxn03406_c0), EC 6.3.1.2
   ATP + NH3 + Undecaprenyl-diphospho-N-acetylmuramoyl-(N-acetylglucosamine)-L-alanyl-D-glutamyl-L-lysyl-D-alanyl-D-alanine → ADP + Phosphate + H+ + Undecaprenyl-diphospho-N-acetylmuramoyl-(N-acetylglucosamine)-L-alanyl-D-glutaminyl-L-lysyl-D-alanyl-D-alanine  (cytosol)
   Genes: glnA and glnA

Lipoic acid metabolism
1. ATP:lipoate adenylyltransferase (rxn07584_c0), EC 2.7.7.63
   ATP + Lipoate ⇌ PPi + Lipoyl-AMP  (cytosol)
   Genes: BBBR_RS02095

superpathway of chorismate metabolism
1. GTP 7,8-8,9-dihydrolase (rxn00299_c0), EC 3.5.4.16
   H2O + GTP → Formate + H+ + 7,8-Dihydroneopterin 3'-triphosphate  (cytosol)
   Genes: folE
2. 1,4-dihydroxy-2-naphthoate octaprenyltransferase (rxn08333_c0), EC 2.5.1.74
   1-4-Dihydroxy-2-naphthoate + Farnesylfarnesylgeraniol → CO2 + PPi + 2-Demethylmenaquinol 8  (cytosol)

Lysine degradation
1. 6-Amino-2-oxohexanoate cyclation (rxn02916_c0)
   2-Oxo-6-aminocaproate → H2O + H+ + delta1-Piperideine-2-carboxylate  (cytosol)

Methane metabolism
1. D-fructose-1,6-bisphosphate D-glyceraldehyde-3-phosphate-lyase (glycerone-phosphate-forming) (rxn00786_c0), EC 4.1.2.13
   D-fructose-1,6-bisphosphate ⇌ Glycerone-phosphate + Glyceraldehyde3-phosphate  (cytosol)
   Genes: fbaA
2. D-arabino-hex-3-ulose-6-phosphate isomerase (rxn03644_c0), EC 5.3.1.27
   D-arabino-6-Phospho-hex-3-ulose ⇌ D-fructose-6-phosphate  (cytosol)
   Genes: BBBR_RS09170

Nitrogen metabolism
1. carbonate hydro-lyase (carbon-dioxide-forming) (rxn00102_c0), EC 4.2.1.1
   H+ + H2CO3 ⇌ H2O + CO2  (cytosol)
   Genes: BBBR_RS00110

Citric Acid Cycle
1. fumarate reductase (rxn08527_c0), EC 1.3.99.1
   Fumarate + Menaquinol 8 ⇌ Succinate + Menaquinone 8  (cytosol)
   Genes: BBBR_RS03895 or (BBBR_RS03895 and BBBR_RS03890)
2. fumarate reductase (rxn08528_c0), EC 1.3.99.1
   Fumarate + 2-Demethylmenaquinol 8 ⇌ Succinate + 2-Demethylmenaquinone 8  (cytosol)
   Genes: BBBR_RS03895 or (BBBR_RS03895 and BBBR_RS03890)

Glyoxylate and dicarboxylate metabolism
1. aldehyde dehydrogenase (glyoxylate, NAD) (rxn05734_c0)
   H2O + NAD + Glyoxalate ⇌ NADH + 2 H+ + Oxalate  (cytosol)
   Genes: BBBR_RS02585
2. 2-Phosphoglycolate phosphohydrolase (rxn00980_c0), EC 3.1.3.18
   H2O + 2-Phosphoglycolate → Phosphate + Glycolate  (cytosol)
   Genes: BBBR_RS04970

Glutathione metabolism
1. L-cysteinylglycine dipeptidase (rxn00650_c0), EC 3.4.11.1, 3.4.11.2, 3.4.11.23
   H2O + Cys-Gly ⇌ Glycine + L-Cysteine  (cytosol)
   Genes: map or pepN
2. glutathione gamma-glutamylaminopeptidase (rxn00350_c0), EC 2.3.2.2, 3.4.19.13
   L-Glutamate + Cys-Gly → H2O + GSH  (cytosol)

heterolactic fermentation
1. rxn11040 (rxn11040_c0), EC 1.1.1.343, 1.1.1.44
   NAD + 6-Phospho-D-gluconate ⇌ NADH + CO2 + D-Ribulose5-phosphate  (cytosol)
   Genes: gndA

ATP biosynthesis
1. F(1)-ATPase (rxn10042_c0), EC 3.6.3.14, 7.1.2.2
   ADP [cytosol] + Phosphate [cytosol] + 4 H+ [extracellular space] ⇌ H2O [cytosol] + ATP [cytosol] + 3 H+ [cytosol]
   Genes: BBBR_RS01360 and atpD and BBBR_RS01370 and BBBR_RS01380 and atpA

D-Alanine metabolism
1. alanine racemase (rxn00283_c0), EC 5.1.1.1
   L-Alanine ⇌ D-Alanine  (cytosol)
   Genes: alr
2. D-AlanineD-Alanine ligase (ADP-forming) (rxn00851_c0), EC 6.3.2.4
   ATP + 2 D-Alanine → ADP + Phosphate + H+ + Ala-Ala  (cytosol)

Butanoate metabolism
1. Acetoacetate:CoA ligase (AMP-forming) (rxn00988_c0), EC 6.2.1.16
   ATP + CoA + Acetoacetate → PPi + AMP + H+ + Acetoacetyl-CoA  (cytosol)
   Genes: BBBR_RS05345 and BBBR_RS04455 and BBBR_RS01825 and BBBR_RS07555

enterobacterial common antigen biosynthesis
1. UDP-N-acetyl-D-glucosamine:undecaprenyl-phosphate N-acetyl-D-glucosamine phosphotransferase (rxn08040_c0), EC 2.7.8.33
   UDP-N-acetylglucosamine + Undecaprenylphosphate ⇌ UMP + Undecaprenyl diphospho N-acetyl-glucosamine  (cytosol)
   Genes: BBBR_RS07665

aerobic respiration I (cytochrome c)
1. fumarate reductase complex (i.e. FRD, involved in anaerobic respiration, repressed in aerobic respiration) (rxn09272_c0), EC 1.3.5.1, 1.3.99.1
   Succinate + Ubiquinone-8 ⇌ Fumarate + Ubiquinol-8  (cytosol)
   Genes: BBBR_RS03895 or (BBBR_RS03895 and BBBR_RS03890)

Benzoate degradation
1. 4-Carboxymuconolactone carboxy-lyase (rxn02483_c0), EC 4.1.1.44
   H+ + 4-Carboxymuconolactone → CO2 + 3-oxoadipate-enol-lactone  (cytosol)
   Genes: BBBR_RS02850 and BBBR_RS02855

long-chain fatty acid activation
1. acyl-coenzyme A ligase (rxn09449_c0), EC 6.2.1.3
   ATP + CoA + ocdca → PPi + AMP + H+ + strcoa  (cytosol)
   Genes: BBBR_RS05345 and BBBR_RS04455 and BBBR_RS01825 and BBBR_RS07555
2. acyl-coenzyme A ligase (rxn05736_c0), EC 6.2.1.3
   ATP + CoA + Myristic acid → PPi + AMP + H+ + Myristoyl-CoA  (cytosol)
   Genes: BBBR_RS05345 and BBBR_RS04455 and BBBR_RS01825 and BBBR_RS07555

Methionine and cysteine metabolism
1. O-Succinyl-L-homoserine succinate-lyase (adding cysteine) (rxn01816_c0), EC 2.5.1.48
   Succinate + H+ + Cystathionine ⇌ L-Cysteine + O-Succinyl-L-homoserine  (cytosol)
   Genes: BBBR_RS02365

Valine, leucine, and isoleucine metabolism
1. 3-Hydroxy-2-methylpropanoate:NAD+ oxidoreductase (rxn01480_c0), EC 1.1.1.31
   NAD + 3-Hydroxyisobutyrate ⇌ NADH + H+ + 3-Oxo-2-methylpropanoate  (cytosol)
   Genes: BBBR_RS02860
2. 3-isopropylmalate dehydrogenase (rxn13022_c0)
   NAD + 2-Isopropylmalate → NADH + CO2 + 4MOP  (cytosol)

Carbon fixation pathways in prokaryotes
1. Succinate:(acceptor) oxidoreductase (rxn00288_c0), EC 1.3.99.1
   Fumarate + FADH2 → FAD + Succinate + H+  (cytosol)
   Genes: BBBR_RS03895 and BBBR_RS03890

Glycerolipid metabolism
1. Glycerol:NAD+ oxidoreductase (rxn00763_c0), EC 1.1.1.-, 1.1.1.1, 1.1.1.21
   NAD + Glycerol ⇌ NADH + H+ + D-Glyceraldehyde  (cytosol)
   Genes: adhE
2. D-Glyceraldehyde:NAD+ oxidoreductase (rxn01286_c0), EC 1.2.1.3
   H2O + NAD + D-Glyceraldehyde → NADH + 2 H+ + Glycerate  (cytosol)
   Genes: BBBR_RS02585

superpathway of cytosolic glycolysis (plants), pyruvate dehydrogenase and TCA cycle
1. 2-Oxoglutarate dehydrogenase complex (rxn08094_c0), EC 1.2.1.M9, 1.2.4.2, 1.8.1.4
   NAD + CoA + 2-Oxoglutarate ⇌ NADH + CO2 + Succinyl-CoA  (cytosol)
   Genes: BBBR_RS03115

Channel-type facilitator
1. potassium transport out via proton antiport (rxn05596_c0), EC 2.A.37.-.-
   H+ [extracellular space] + K+ [cytosol] ⇌ H+ [cytosol] + K+ [extracellular space]
   Genes: BBBR_RS03290

Nucleotide Metabolism
1. adenylate kinase (Inorganic triphosphate) (rxn10052_c0)
   AMP + Triphosphate ⇌ ADP + PPi  (cytosol)
   Genes: BBBR_RS08245

superpathway of histidine, purine, and pyrimidine biosynthesis
1. (S)-dihydroorotate:quinone oxidoreductase (rxn08335_c0), EC 1.3.3.1, 1.3.5.2
   S-Dihydroorotate + Ubiquinone-8 → Orotate + Ubiquinol-8  (cytosol)
   Genes: (BBBR_RS04665 and BBBR_RS04660) or (BBBR_RS09025 and BBBR_RS02115)

Respiration
1. Ferredoxin:NADP+ oxidoreductase (rxn05937_c0), EC 1.18.1.2
   NADP + H+ + Reducedferredoxin ⇌ NADPH + Oxidizedferredoxin  (cytosol)
   Genes: BBBR_RS00400

Alternate Carbon
1. S-adenosyl-L-methionine:(E)-prop-1-ene-1,2,3-tricarboxylate 2'-O-methyltransferase (rxn04016_c0), EC 2.1.1.144
   S-Adenosyl-L-methionine + trans-Aconitate ⇌ S-Adenosyl-homocysteine + (E)-3-(Methoxycarbonyl)pent-2-enedioate  (cytosol)
   Genes: BBBR_RS02865

superpathway of purine nucleotides de novo biosynthesis II
1. glycinamide ribonucleotide transformylase (rxn04783_c0), EC 2.1.2.-
   ATP + Formate + GAR → ADP + Phosphate + H+ + N-Formyl-GAR  (cytosol)
   Genes: purT

pentose phosphate pathway (oxidative branch) I
1. D-glucose-6-phosphate:NADP+ 1-oxidoreductase (rxn00604_c0), EC 1.1.1.363, 1.1.1.49
   NADP + D-glucose-6-phosphate ⇌ NADPH + H+ + 6-phospho-D-glucono-1-5-lactone  (cytosol)
   Genes: zwf

Fatty acid activation
1. fatty-acid--CoA ligase (octadecenoate) (rxn09448_c0)
   ATP + CoA + octadecenoate → PPi + AMP + Octadecenoyl-CoA  (cytosol)
   Genes: BBBR_RS05345 and BBBR_RS04455 and BBBR_RS01825 and BBBR_RS07555

Teichoic acid biosynthesis
1. trans-hexaprenyltranstransferase (rxn03891_c0), EC 2.5.1.-, 2.5.1.30
   Isopentenyldiphosphate + all-trans-Hexaprenyl diphosphate → PPi + H+ + all-trans-Heptaprenyl diphosphate  (cytosol)

L-lysine biosynthesis I
1. L-Aspartate-4-semialdehyde hydro-lyase (adding pyruvate and cyclizing) (rxn01644_c0), EC 4.2.1.52
   Pyruvate + L-Aspartate4-semialdehyde → 2 H2O + H+ + Dihydrodipicolinate  (cytosol)

L-leucine degradation I
1. 4-methyl-2-oxopentanoate:NAD+ oxidoreductase (CoA-mehtylpropanoylating) (rxn01207_c0), EC 1.2.1.25
   NAD + CoA + 4MOP → NADH + CO2 + Isovaleryl-CoA  (cytosol)

Fatty acid synthesis
1. Fatty acid biosynthesis (n-C18:0) (rxn10954_c0)
   8 H2O + 16 NADP + 7 CO2 + 7 ACP + Octadecanoyl-ACP → 16 NADPH + 15 H+ + Acetoacetyl-ACP + 7 Malonyl-acyl-carrierprotein-  (cytosol)
2. b-ketoacyl synthetase (n-C18:1) (rxn10030_c0)
   15 NADPH + Acetyl-CoA + 22 H+ + 8 Malonyl-CoA → 7 H2O + 15 NADP + 9 CoA + 8 CO2 + octadecenoate  (cytosol)

Cell wall biosynthesis
1. Tag O reaction for initiation of teichoic acid (rxn10887_c0)
   Phosphate + 2 H+ + UMP + N-Acetyl-D-glucosamine → 2 H2O + UDP-N-acetylglucosamine  (cytosol)

L-isoleucine degradation I
1. (S)-3-methyl-2-oxopentanoate:NAD+ 2-oxidoreductase (CoA-methylbutanoylating) (rxn02269_c0), EC 1.2.1.-, 1.2.1.25
   NAD + CoA + 3MOP → NADH + CO2 + 2-Methylbutyryl-CoA  (cytosol)

poly(ribitol phosphate) wall teichoic acid biosynthesis I (B. subtilis)
1. UDP-N-acetyl-D-mannosamine:N-acetyl-beta-D-glucosaminyldiphosphoundecaprenol beta-1,4-N-acetylmannosaminyltransferase (rxn03852_c0), EC 2.4.1.187
   UDP-N-acetyl-D-mannosamine + Undecaprenyl diphospho N-acetyl-glucosamine → UDP + N-Acetyl-beta-D-mannosaminyl-1,4-N-acetyl-D- glucosaminyldiphosphoundecaprenol  (cytosol)